Bile acid biosynthesis in Homo sapiens (part 1 of 2)
Subsystem of ecModel (SysBioChalmers/EnzymeConstrained_humanModels), a genome-scale metabolic model of Homo sapiens. It holds 242 reactions and 64 genes.

- cholesterol [endoplasmic reticulum] + H+ [endoplasmic reticulum] + NADPH [endoplasmic reticulum] + O2 [endoplasmic reticulum] + 0.034722 prot_P22680 [extracellular] → 7alpha-hydroxycholesterol [endoplasmic reticulum] + H2O [endoplasmic reticulum] + NADP+ [endoplasmic reticulum]. (No1), encoded by CYP7A1.
- 7alpha-hydroxycholesterol [endoplasmic reticulum] + NAD+ [endoplasmic reticulum] + 0.0015753 prot_Q9H2F3 [extracellular] → 7alpha-hydroxycholest-4-en-3-one [endoplasmic reticulum] + H+ [endoplasmic reticulum] + NADH [endoplasmic reticulum]. (No1), encoded by HSD3B7.
- 7alpha-hydroxycholest-4-en-3-one [endoplasmic reticulum] + H+ [endoplasmic reticulum] + NADH [endoplasmic reticulum] + O2 [endoplasmic reticulum] + 0.00061492 prot_Q9UNU6 [extracellular] → 7alpha,12alpha-dihydroxycholest-4-en-3-one [endoplasmic reticulum] + H2O [endoplasmic reticulum] + NAD+ [endoplasmic reticulum]. (No1), encoded by CYP8B1.
- 7alpha-hydroxycholesterol [endoplasmic reticulum] + NADP+ [endoplasmic reticulum] + 0.0015753 prot_Q9H2F3 [extracellular] → 7alpha-hydroxycholest-4-en-3-one [endoplasmic reticulum] + H+ [endoplasmic reticulum] + NADPH [endoplasmic reticulum]. (No1), encoded by HSD3B7.
- 7alpha,12alpha-dihydroxycholest-4-en-3-one [cytosol] + H+ [cytosol] + NADPH [cytosol] + 0.0014245 prot_P51857 [extracellular] → 7alpha,12alpha-dihydroxy-5beta-cholestan-3-one [cytosol] + NADP+ [cytosol]. (No1), encoded by AKR1D1.
- 7alpha,12alpha-dihydroxy-5beta-cholestan-3-one [cytosol] + H+ [cytosol] + NADH [cytosol] + 0.00066138 prot_P17516 [extracellular] → 5beta-cholestan-3alpha,7alpha,12alpha-triol [cytosol] + NAD+ [cytosol]. (No1), encoded by AKR1C4.
- 5beta-cholestan-3alpha,7alpha,12alpha-triol [cytosol] + H+ [cytosol] + NADPH [cytosol] + O2 [cytosol] + 0.0038052 prot_Q02318 [extracellular] → 5beta-cholestane-3alpha,7alpha,12alpha,26-tetrol [cytosol] + H2O [cytosol] + NADP+ [cytosol]. (No1), encoded by CYP27A1.
- 5beta-cholestane-3alpha,7alpha,12alpha,26-tetrol [cytosol] + NAD+ [cytosol] + 0.0038052 prot_Q02318 [extracellular] → 3alpha,7alpha,12alpha-trihydroxy-5beta-cholestan-26-al [cytosol] + H+ [cytosol] + NADH [cytosol]. (No1), encoded by CYP27A1.
- 3alpha,7alpha,12alpha-trihydroxy-5beta-cholestan-26-al [cytosol] + H2O [cytosol] + NAD+ [cytosol] + 0.0038052 prot_Q02318 [extracellular] → 3alpha,7alpha,12alpha-trihydroxy-5beta-cholestanate [cytosol] + H+ [cytosol] + NADH [cytosol]. (No1), encoded by CYP27A1.
- 3alpha,7alpha,12alpha-trihydroxy-5beta-cholestanate + ATP + CoA → pmet_HMR_1627 in the cytosol. (arm), encoded by SLC27A5 or SLC27A2.
- 0.00017815 prot_Q9Y2P5 [extracellular] + pmet_HMR_1627 [cytosol] → 25(R)THCA-CoA [cytosol] + AMP [cytosol] + PPi [cytosol]. (No1), encoded by SLC27A5.
- 0.0095785 prot_O14975 [extracellular] + pmet_HMR_1627 [cytosol] → 25(R)THCA-CoA [cytosol] + AMP [cytosol] + PPi [cytosol]. (No2), encoded by SLC27A2.
- 7alpha,12alpha-dihydroxy-5beta-cholestan-3-one + H+ + NADPH → pmet_HMR_1599 in the cytosol. (arm), encoded by AKR1C2 or AKR1C1 or AKR1C3 or AKR1C4.
- 0.0036075 prot_P52895 [extracellular] + pmet_HMR_1599 [cytosol] → 5beta-cholestan-3alpha,7alpha,12alpha-triol [cytosol] + NADP+ [cytosol]. (No1), encoded by AKR1C2.
- 0.00019425 prot_Q04828 [extracellular] + pmet_HMR_1599 [cytosol] → 5beta-cholestan-3alpha,7alpha,12alpha-triol [cytosol] + NADP+ [cytosol]. (No2), encoded by AKR1C1.
- 0.0036075 prot_P42330 [extracellular] + pmet_HMR_1599 [cytosol] → 5beta-cholestan-3alpha,7alpha,12alpha-triol [cytosol] + NADP+ [cytosol]. (No3), encoded by AKR1C3.
- 0.0036075 prot_P17516 [extracellular] + pmet_HMR_1599 [cytosol] → 5beta-cholestan-3alpha,7alpha,12alpha-triol [cytosol] + NADP+ [cytosol]. (No4), encoded by AKR1C4.
- 5beta-cholestan-3alpha,7alpha,12alpha-triol [mitochondria] + H+ [mitochondria] + NADPH [mitochondria] + O2 [mitochondria] + 0.0038052 prot_Q02318 [extracellular] → 5beta-cholestane-3alpha,7alpha,12alpha,26-tetrol [mitochondria] + H2O [mitochondria] + NADP+ [mitochondria]. (No1), encoded by CYP27A1.
- 5beta-cholestane-3alpha,7alpha,12alpha,26-tetrol [mitochondria] + NAD+ [mitochondria] + 0.0038052 prot_Q02318 [extracellular] → 3alpha,7alpha,12alpha-trihydroxy-5beta-cholestan-26-al [mitochondria] + H+ [mitochondria] + NADH [mitochondria]. (No1), encoded by CYP27A1.
- 3alpha,7alpha,12alpha-trihydroxy-5beta-cholestan-26-al [mitochondria] + H+ [mitochondria] + NADH [mitochondria] + O2 [mitochondria] + 0.0038052 prot_Q02318 [extracellular] → 3alpha,7alpha,12alpha-trihydroxy-5beta-cholestanate [mitochondria] + H2O [mitochondria] + NAD+ [mitochondria]. (No1), encoded by CYP27A1.
- 3alpha,7alpha,12alpha-trihydroxy-5beta-cholestan-26-al [mitochondria] + H+ [mitochondria] + NADPH [mitochondria] + O2 [mitochondria] + 0.0038052 prot_Q02318 [extracellular] → 3alpha,7alpha,12alpha-trihydroxy-5beta-cholestanate [mitochondria] + H2O [mitochondria] + NADP+ [mitochondria]. (No1), encoded by CYP27A1.
- 5beta-cholestane-3alpha,7alpha,12alpha,26-tetrol [mitochondria] + NADP+ [mitochondria] + 0.0038052 prot_Q02318 [extracellular] → 3alpha,7alpha,12alpha-trihydroxy-5beta-cholestan-26-al [mitochondria] + H+ [mitochondria] + NADPH [mitochondria]. (No1), encoded by CYP27A1.
- 3alpha,7alpha,12alpha-trihydroxy-5beta-cholestanate + ATP + CoA → pmet_HMR_1624 in the endoplasmic reticulum. (arm), encoded by SLC27A5 or SLC27A2.
- 0.00017815 prot_Q9Y2P5 [extracellular] + pmet_HMR_1624 [endoplasmic reticulum] → 25(R)THCA-CoA [endoplasmic reticulum] + AMP [endoplasmic reticulum] + PPi [endoplasmic reticulum]. (No1), encoded by SLC27A5.
- 0.0095785 prot_O14975 [extracellular] + pmet_HMR_1624 [endoplasmic reticulum] → 25(R)THCA-CoA [endoplasmic reticulum] + AMP [endoplasmic reticulum] + PPi [endoplasmic reticulum]. (No2), encoded by SLC27A2.
- 3alpha,7alpha,12alpha-trihydroxy-5beta-cholestanate + ATP + CoA → pmet_HMR_1625 in the peroxisome. (arm), encoded by SLC27A5 or SLC27A2.
- 0.00017815 prot_Q9Y2P5 [extracellular] + pmet_HMR_1625 [peroxisome] → 25(R)THCA-CoA [peroxisome] + AMP [peroxisome] + PPi [peroxisome]. (No1), encoded by SLC27A5.
- 25(R)THCA-CoA [peroxisome] + 4.5612e-06 prot_Q9UHK6 [extracellular] → 25(S)THCA-CoA [peroxisome]. (No1), encoded by AMACR.
- 25(S)THCA-CoA + FADH2 + O2 → pmet_HMR_1638 in the peroxisome. (arm), encoded by ACOX3 or ACOX1.
- 12.8601 prot_O15254 [extracellular] + pmet_HMR_1638 [peroxisome] → 3alpha,7alpha,12alpha-trihydroxy-5beta-cholest-24-enoyl-CoA [peroxisome] + FAD [peroxisome] + 2 H2O [peroxisome]. (No1), encoded by ACOX3.
- 3alpha,7alpha,12alpha-trihydroxy-5beta-cholest-24-enoyl-CoA [peroxisome] + H2O [peroxisome] + 3.858e-09 prot_P51659 [extracellular] → (24R,25R)3alpha,7alpha,12alpha,24-tetrahydroxy-5beta-cholestanoyl-CoA [peroxisome]. (No1), encoded by HSD17B4.
- (24R,25R)3alpha,7alpha,12alpha,24-tetrahydroxy-5beta-cholestanoyl-CoA + NAD+ → pmet_HMR_1646 in the peroxisome. (arm), encoded by EHHADH or HSD17B4.
- 1.5288e-07 prot_Q08426 [extracellular] + pmet_HMR_1646 [peroxisome] → 3alpha,7alpha,12alpha-trihydroxy-5beta-24-oxocholestanoyl-CoA [peroxisome] + H+ [peroxisome] + NADH [peroxisome]. (No1), encoded by EHHADH.
- 3alpha,7alpha,12alpha-trihydroxy-5beta-24-oxocholestanoyl-CoA + CoA → pmet_HMR_1652 in the peroxisome. (arm), encoded by ACAA1 or SCP2 or MYO5B.
- 1.8769e-05 prot_P09110 [extracellular] + pmet_HMR_1652 [peroxisome] → choloyl-CoA [peroxisome] + propanoyl-CoA [peroxisome]. (No1), encoded by ACAA1.
- choloyl-CoA [peroxisome] + H2O [peroxisome] + 1.5964e-07 prot_O14734 [extracellular] → cholate [peroxisome] + CoA [peroxisome]. (No1), encoded by ACOT8.
- pmet_HMR_1652 [peroxisome] + 9.4162e-06 prot_P22307 [extracellular] → choloyl-CoA [peroxisome] + propanoyl-CoA [peroxisome]. (No2), encoded by SCP2.
- 1.8769e-05 prot_Q9ULV0 [extracellular] + pmet_HMR_1652 [peroxisome] → choloyl-CoA [peroxisome] + propanoyl-CoA [peroxisome]. (No3), encoded by MYO5B.
- 1.4172e-06 prot_P51659 [extracellular] + pmet_HMR_1646 [peroxisome] → 3alpha,7alpha,12alpha-trihydroxy-5beta-24-oxocholestanoyl-CoA [peroxisome] + H+ [peroxisome] + NADH [peroxisome]. (No2), encoded by HSD17B4.
- 12.8601 prot_Q15067 [extracellular] + pmet_HMR_1638 [peroxisome] → 3alpha,7alpha,12alpha-trihydroxy-5beta-cholest-24-enoyl-CoA [peroxisome] + FAD [peroxisome] + 2 H2O [peroxisome]. (No2), encoded by ACOX1.
- 25(S)THCA-CoA + O2 → pmet_HMR_1639 in the peroxisome. (arm), encoded by ACOX3 or ACOX1.
- 12.8601 prot_O15254 [extracellular] + pmet_HMR_1639 [peroxisome] → 3alpha,7alpha,12alpha-trihydroxy-5beta-cholest-24-enoyl-CoA [peroxisome] + H2O2 [peroxisome]. (No1), encoded by ACOX3.
- 12.8601 prot_Q15067 [extracellular] + pmet_HMR_1639 [peroxisome] → 3alpha,7alpha,12alpha-trihydroxy-5beta-cholest-24-enoyl-CoA [peroxisome] + H2O2 [peroxisome]. (No2), encoded by ACOX1.
- 0.0095785 prot_O14975 [extracellular] + pmet_HMR_1625 [peroxisome] → 25(R)THCA-CoA [peroxisome] + AMP [peroxisome] + PPi [peroxisome]. (No2), encoded by SLC27A2.
- 25(R)THCA-CoA [mitochondria] + 4.5612e-06 prot_Q9UHK6 [extracellular] → 25(S)THCA-CoA [mitochondria]. (No1), encoded by AMACR.
- 25(S)THCA-CoA + O2 → pmet_HMR_1637 in the mitochondria. (arm), encoded by ACOX3 or ACOX1.
- 12.8601 prot_O15254 [extracellular] + pmet_HMR_1637 [mitochondria] → 3alpha,7alpha,12alpha-trihydroxy-5beta-cholest-24-enoyl-CoA [mitochondria] + H2O2 [mitochondria]. (No1), encoded by ACOX3.
- 12.8601 prot_Q15067 [extracellular] + pmet_HMR_1637 [mitochondria] → 3alpha,7alpha,12alpha-trihydroxy-5beta-cholest-24-enoyl-CoA [mitochondria] + H2O2 [mitochondria]. (No2), encoded by ACOX1.
- 3alpha,7alpha,12alpha-trihydroxy-5beta-24-oxocholestanoyl-CoA + CoA → pmet_HMR_1653 in the mitochondria. (arm), encoded by ACAA1 or SCP2 or MYO5B.
- 1.8769e-05 prot_P09110 [extracellular] + pmet_HMR_1653 [mitochondria] → choloyl-CoA [mitochondria] + propanoyl-CoA [mitochondria]. (No1), encoded by ACAA1.
- choloyl-CoA [mitochondria] + H2O [mitochondria] + 1.5964e-07 prot_O14734 [extracellular] → cholate [mitochondria] + CoA [mitochondria]. (No1), encoded by ACOT8.
- H2O + propanoyl-CoA → pmet_HMR_3799 in the mitochondria. (arm), encoded by ACOT7 or ACOT2 or ACOT1.
- 8.4175e-07 prot_O00154 [extracellular] + pmet_HMR_3799 [mitochondria] → CoA [mitochondria] + propanoate [mitochondria]. (No1), encoded by ACOT7.
- 8.4175e-07 prot_P49753 [extracellular] + pmet_HMR_3799 [mitochondria] → CoA [mitochondria] + propanoate [mitochondria]. (No2), encoded by ACOT2.
- 8.4175e-07 prot_Q86TX2 [extracellular] + pmet_HMR_3799 [mitochondria] → CoA [mitochondria] + propanoate [mitochondria]. (No3), encoded by ACOT1.
- 9.4162e-06 prot_P22307 [extracellular] + pmet_HMR_1653 [mitochondria] → choloyl-CoA [mitochondria] + propanoyl-CoA [mitochondria]. (No2), encoded by SCP2.
- 1.8769e-05 prot_Q9ULV0 [extracellular] + pmet_HMR_1653 [mitochondria] → choloyl-CoA [mitochondria] + propanoyl-CoA [mitochondria]. (No3), encoded by MYO5B.
- ATP + choloyl-CoA + H2O → pmet_HMR_1659 in the cytosol. (arm), encoded by IDH3G or ABCD1 or SLC6A8 or DUSP9 or SSR4 or BCAP31 or PLXNB3 or L1CAM.
- 1.0767e-06 prot_P51553 [extracellular] + pmet_HMR_1659 [cytosol] → ADP [cytosol] + choloyl-CoA [peroxisome] + Pi [cytosol]. (No1), encoded by IDH3G.
- pmet_HMR_1659 [cytosol] + 1.0767e-06 prot_P33897 [extracellular] → ADP [cytosol] + choloyl-CoA [peroxisome] + Pi [cytosol]. (No2), encoded by ABCD1.
- pmet_HMR_1659 [cytosol] + 1.0767e-06 prot_P48029 [extracellular] → ADP [cytosol] + choloyl-CoA [peroxisome] + Pi [cytosol]. (No3), encoded by SLC6A8.
- 1.0767e-06 prot_Q99956 [extracellular] + pmet_HMR_1659 [cytosol] → ADP [cytosol] + choloyl-CoA [peroxisome] + Pi [cytosol]. (No4), encoded by DUSP9.
- pmet_HMR_1659 [cytosol] + 1.0767e-06 prot_P51571 [extracellular] → ADP [cytosol] + choloyl-CoA [peroxisome] + Pi [cytosol]. (No5), encoded by SSR4.
- pmet_HMR_1659 [cytosol] + 1.0767e-06 prot_P51572 [extracellular] → ADP [cytosol] + choloyl-CoA [peroxisome] + Pi [cytosol]. (No6), encoded by BCAP31.
- pmet_HMR_1659 [cytosol] + 1.0767e-06 prot_Q9ULL4 [extracellular] → ADP [cytosol] + choloyl-CoA [peroxisome] + Pi [cytosol]. (No7), encoded by PLXNB3.
- pmet_HMR_1659 [cytosol] + 1.0767e-06 prot_P32004 [extracellular] → ADP [cytosol] + choloyl-CoA [peroxisome] + Pi [cytosol]. (No8), encoded by L1CAM.
- choloyl-CoA [cytosol] + H2O [cytosol] + 1.5964e-07 prot_O14734 [extracellular] → cholate [cytosol] + CoA [cytosol]. (No1), encoded by ACOT8.
- 7alpha-hydroxycholest-4-en-3-one [cytosol] + H+ [cytosol] + NADPH [cytosol] + 0.0014245 prot_P51857 [extracellular] → 7alpha-hydroxy-5beta-cholestan-3-one [cytosol] + NADP+ [cytosol]. (No1), encoded by AKR1D1.
- 7alpha-hydroxy-5beta-cholestan-3-one + H+ + NADPH → pmet_HMR_1676 in the cytosol. (arm), encoded by AKR1C2 or AKR1C1 or AKR1C3 or AKR1C4.
- 0.0036075 prot_P52895 [extracellular] + pmet_HMR_1676 [cytosol] → 5beta-cholestane-3alpha,7alpha-diol [cytosol] + NADP+ [cytosol]. (No1), encoded by AKR1C2.
- 5beta-cholestane-3alpha,7alpha-diol [cytosol] + H+ [cytosol] + NADPH [cytosol] + O2 [cytosol] + 0.0012801 prot_Q02318 [extracellular] → 5beta-cholestane-3alpha,7alpha,26-triol [cytosol] + H2O [cytosol] + NADP+ [cytosol]. (No1), encoded by CYP27A1.
- 5beta-cholestane-3alpha,7alpha,26-triol + NAD+ → pmet_HMR_1684_REV in the cytosol. (reversible) (arm), encoded by ADHFE1 or ADH6 or ADH5 or ADH4.
- 0.0064977 prot_Q8IWW8 [extracellular] + pmet_HMR_1684_REV [cytosol] → 3alpha,7alpha-dihydroxy-5beta-cholestan-26-al [cytosol] + H+ [cytosol] + NADH [cytosol]. (reversible) (No1), encoded by ADHFE1.
- 3alpha,7alpha-dihydroxy-5beta-cholestan-26-al + H+ + NADH → pmet_HMR_1684 in the cytosol. (arm), encoded by ADHFE1 or ADH6 or ADH5 or ADH4.
- 0.0064977 prot_Q8IWW8 [extracellular] + pmet_HMR_1684 [cytosol] → 5beta-cholestane-3alpha,7alpha,26-triol [cytosol] + NAD+ [cytosol]. (No1), encoded by ADHFE1.
- 3.1281e-05 prot_P28332 [extracellular] + pmet_HMR_1684 [cytosol] → 5beta-cholestane-3alpha,7alpha,26-triol [cytosol] + NAD+ [cytosol]. (No2), encoded by ADH6.
- 5.4466e-07 prot_P11766 [extracellular] + pmet_HMR_1684 [cytosol] → 5beta-cholestane-3alpha,7alpha,26-triol [cytosol] + NAD+ [cytosol]. (No3), encoded by ADH5.
- 3.1281e-05 prot_P08319 [extracellular] + pmet_HMR_1684 [cytosol] → 5beta-cholestane-3alpha,7alpha,26-triol [cytosol] + NAD+ [cytosol]. (No4), encoded by ADH4.
- 3alpha,7alpha-dihydroxy-5beta-cholestan-26-al + H2O + NAD+ → pmet_HMR_1692 in the cytosol. (arm), encoded by ALDH3A2 or ALDH2 or ALDH1B1 or ALDH9A1 or ALDH7A1.
- 7.9365e-05 prot_P51648 [extracellular] + pmet_HMR_1692 [cytosol] → 3alpha,7alpha-dihydroxy-5beta-cholestanate [cytosol] + H+ [cytosol] + NADH [cytosol]. (No1), encoded by ALDH3A2.
- 3alpha,7alpha-dihydroxy-5beta-cholestanate + ATP + CoA → pmet_HMR_1697 in the cytosol. (arm), encoded by SLC27A5 or SLC27A2.
- 0.00017815 prot_Q9Y2P5 [extracellular] + pmet_HMR_1697 [cytosol] → 25(R)DHCA-CoA [cytosol] + AMP [cytosol] + PPi [cytosol]. (No1), encoded by SLC27A5.
- 0.0095785 prot_O14975 [extracellular] + pmet_HMR_1697 [cytosol] → 25(R)DHCA-CoA [cytosol] + AMP [cytosol] + PPi [cytosol]. (No2), encoded by SLC27A2.
- 3alpha,7alpha-dihydroxy-5beta-cholestanate + H+ + NADH → pmet_HMR_1692_REV in the cytosol. (reversible) (arm), encoded by ALDH3A2 or ALDH2 or ALDH1B1 or ALDH9A1 or ALDH7A1.
- 1.1574e-06 prot_P51648 [extracellular] + pmet_HMR_1692_REV [cytosol] → 3alpha,7alpha-dihydroxy-5beta-cholestan-26-al [cytosol] + H2O [cytosol] + NAD+ [cytosol]. (reversible) (No1), encoded by ALDH3A2.
- 1.1574e-06 prot_P05091 [extracellular] + pmet_HMR_1692_REV [cytosol] → 3alpha,7alpha-dihydroxy-5beta-cholestan-26-al [cytosol] + H2O [cytosol] + NAD+ [cytosol]. (reversible) (No2), encoded by ALDH2.
- 1.1574e-06 prot_P30837 [extracellular] + pmet_HMR_1692_REV [cytosol] → 3alpha,7alpha-dihydroxy-5beta-cholestan-26-al [cytosol] + H2O [cytosol] + NAD+ [cytosol]. (reversible) (No3), encoded by ALDH1B1.
- 1.1574e-06 prot_P49189 [extracellular] + pmet_HMR_1692_REV [cytosol] → 3alpha,7alpha-dihydroxy-5beta-cholestan-26-al [cytosol] + H2O [cytosol] + NAD+ [cytosol]. (reversible) (No4), encoded by ALDH9A1.
- 1.1574e-06 prot_P49419 [extracellular] + pmet_HMR_1692_REV [cytosol] → 3alpha,7alpha-dihydroxy-5beta-cholestan-26-al [cytosol] + H2O [cytosol] + NAD+ [cytosol]. (reversible) (No5), encoded by ALDH7A1.
- 7.9365e-05 prot_P05091 [extracellular] + pmet_HMR_1692 [cytosol] → 3alpha,7alpha-dihydroxy-5beta-cholestanate [cytosol] + H+ [cytosol] + NADH [cytosol]. (No2), encoded by ALDH2.
- 7.9365e-05 prot_P30837 [extracellular] + pmet_HMR_1692 [cytosol] → 3alpha,7alpha-dihydroxy-5beta-cholestanate [cytosol] + H+ [cytosol] + NADH [cytosol]. (No3), encoded by ALDH1B1.
- 7.9365e-05 prot_P49189 [extracellular] + pmet_HMR_1692 [cytosol] → 3alpha,7alpha-dihydroxy-5beta-cholestanate [cytosol] + H+ [cytosol] + NADH [cytosol]. (No4), encoded by ALDH9A1.
- 7.9365e-05 prot_P49419 [extracellular] + pmet_HMR_1692 [cytosol] → 3alpha,7alpha-dihydroxy-5beta-cholestanate [cytosol] + H+ [cytosol] + NADH [cytosol]. (No5), encoded by ALDH7A1.
- 0.00038742 prot_P28332 [extracellular] + pmet_HMR_1684_REV [cytosol] → 3alpha,7alpha-dihydroxy-5beta-cholestan-26-al [cytosol] + H+ [cytosol] + NADH [cytosol]. (reversible) (No2), encoded by ADH6.
- 1.5288e-07 prot_P11766 [extracellular] + pmet_HMR_1684_REV [cytosol] → 3alpha,7alpha-dihydroxy-5beta-cholestan-26-al [cytosol] + H+ [cytosol] + NADH [cytosol]. (reversible) (No3), encoded by ADH5.
- 0.00038742 prot_P08319 [extracellular] + pmet_HMR_1684_REV [cytosol] → 3alpha,7alpha-dihydroxy-5beta-cholestan-26-al [cytosol] + H+ [cytosol] + NADH [cytosol]. (reversible) (No4), encoded by ADH4.
- 0.00019425 prot_Q04828 [extracellular] + pmet_HMR_1676 [cytosol] → 5beta-cholestane-3alpha,7alpha-diol [cytosol] + NADP+ [cytosol]. (No2), encoded by AKR1C1.
- 0.0036075 prot_P42330 [extracellular] + pmet_HMR_1676 [cytosol] → 5beta-cholestane-3alpha,7alpha-diol [cytosol] + NADP+ [cytosol]. (No3), encoded by AKR1C3.
- 0.0036075 prot_P17516 [extracellular] + pmet_HMR_1676 [cytosol] → 5beta-cholestane-3alpha,7alpha-diol [cytosol] + NADP+ [cytosol]. (No4), encoded by AKR1C4.
- 7alpha-hydroxy-5beta-cholestan-3-one [cytosol] + H+ [cytosol] + NADH [cytosol] + 0.00066138 prot_P17516 [extracellular] → 5beta-cholestane-3alpha,7alpha-diol [cytosol] + NAD+ [cytosol]. (No1), encoded by AKR1C4.
- 5beta-cholestane-3alpha,7alpha-diol [mitochondria] + H+ [mitochondria] + NADPH [mitochondria] + O2 [mitochondria] + 0.0012801 prot_Q02318 [extracellular] → 5beta-cholestane-3alpha,7alpha,26-triol [mitochondria] + H2O [mitochondria] + NADP+ [mitochondria]. (No1), encoded by CYP27A1.
- 5beta-cholestane-3alpha,7alpha,26-triol [mitochondria] + NADP+ [mitochondria] + 0.0038052 prot_Q02318 [extracellular] → 3alpha,7alpha-dihydroxy-5beta-cholestan-26-al [mitochondria] + H+ [mitochondria] + NADPH [mitochondria]. (No1), encoded by CYP27A1.
- 3alpha,7alpha-dihydroxy-5beta-cholestan-26-al [mitochondria] + H+ [mitochondria] + NADPH [mitochondria] + O2 [mitochondria] + 0.0038052 prot_Q02318 [extracellular] → 3alpha,7alpha-dihydroxy-5beta-cholestanate [mitochondria] + H2O [mitochondria] + NADP+ [mitochondria]. (No1), encoded by CYP27A1.
- 5beta-cholestane-3alpha,7alpha-diol [mitochondria] + H+ [mitochondria] + NADPH [mitochondria] + O2 [mitochondria] + 0.0012801 prot_Q02318 [extracellular] → 5beta-cholestane-3alpha,7alpha,27-triol [mitochondria] + H2O [mitochondria] + NADP+ [mitochondria]. (No1), encoded by CYP27A1.
- 5beta-cholestane-3alpha,7alpha,27-triol [mitochondria] + NAD+ [mitochondria] + 0.0038052 prot_Q02318 [extracellular] → 3alpha,7alpha-dihydroxy-5beta-cholestan-27-al [mitochondria] + H+ [mitochondria] + NADH [mitochondria]. (No1), encoded by CYP27A1.
- 3alpha,7alpha-dihydroxy-5beta-cholestan-27-al [mitochondria] + H2O [mitochondria] + NADP+ [mitochondria] + 0.0038052 prot_Q02318 [extracellular] → 3alpha,7alpha-dihydroxy-5beta-cholestanate [mitochondria] + H+ [mitochondria] + NADPH [mitochondria]. (No1), encoded by CYP27A1.
- 3alpha,7alpha-dihydroxy-5beta-cholestanate + ATP + CoA → pmet_HMR_1699 in the endoplasmic reticulum. (arm), encoded by SLC27A5 or SLC27A2.
- 0.00017815 prot_Q9Y2P5 [extracellular] + pmet_HMR_1699 [endoplasmic reticulum] → 25(R)DHCA-CoA [endoplasmic reticulum] + AMP [endoplasmic reticulum] + PPi [endoplasmic reticulum]. (No1), encoded by SLC27A5.
- 0.0095785 prot_O14975 [extracellular] + pmet_HMR_1699 [endoplasmic reticulum] → 25(R)DHCA-CoA [endoplasmic reticulum] + AMP [endoplasmic reticulum] + PPi [endoplasmic reticulum]. (No2), encoded by SLC27A2.
- 3alpha,7alpha-dihydroxy-5beta-cholestanate + ATP + CoA → pmet_HMR_1700 in the peroxisome. (arm), encoded by SLC27A5 or SLC27A2.
- 0.00017815 prot_Q9Y2P5 [extracellular] + pmet_HMR_1700 [peroxisome] → 25(R)DHCA-CoA [peroxisome] + AMP [peroxisome] + PPi [peroxisome]. (No1), encoded by SLC27A5.
- 25(R)DHCA-CoA [peroxisome] + 4.5612e-06 prot_Q9UHK6 [extracellular] → 25(S)DHCA-CoA [peroxisome]. (No1), encoded by AMACR.
- 25(S)DHCA-CoA [peroxisome] + O2 [peroxisome] + 6.797e-06 prot_Q99424 [extracellular] → 3alpha,7alpha-dihydroxy-5beta-cholest-24-enoyl-CoA [peroxisome] + H2O2 [peroxisome]. (No1), encoded by ACOX2.
- 3alpha,7alpha-dihydroxy-5beta-cholest-24-enoyl-CoA [peroxisome] + H2O [peroxisome] + 3.858e-09 prot_P51659 [extracellular] → (24R,25R)3alpha,7alpha,24-trihydroxy-5beta-cholestanoyl-CoA [peroxisome]. (No1), encoded by HSD17B4.
- (24R,25R)3alpha,7alpha,24-trihydroxy-5beta-cholestanoyl-CoA [peroxisome] + NAD+ [peroxisome] + 1.4172e-06 prot_P51659 [extracellular] → 3alpha,7alpha-dihydroxy-24-oxo-5beta-cholestanoyl coa [peroxisome] + H+ [peroxisome] + NADH [peroxisome]. (No1), encoded by HSD17B4.
- 3alpha,7alpha-dihydroxy-24-oxo-5beta-cholestanoyl coa + CoA → pmet_HMR_1710 in the peroxisome. (arm), encoded by ACAA1 or SCP2 or MYO5B.
- 1.8769e-05 prot_P09110 [extracellular] + pmet_HMR_1710 [peroxisome] → chenodeoxycholoyl-CoA [peroxisome] + propanoyl-CoA [peroxisome]. (No1), encoded by ACAA1.
- 9.4162e-06 prot_P22307 [extracellular] + pmet_HMR_1710 [peroxisome] → chenodeoxycholoyl-CoA [peroxisome] + propanoyl-CoA [peroxisome]. (No2), encoded by SCP2.
- 1.8769e-05 prot_Q9ULV0 [extracellular] + pmet_HMR_1710 [peroxisome] → chenodeoxycholoyl-CoA [peroxisome] + propanoyl-CoA [peroxisome]. (No3), encoded by MYO5B.
- 25(S)DHCA-CoA [peroxisome] + 4.5612e-06 prot_Q9UHK6 [extracellular] → 25(R)DHCA-CoA [peroxisome]. (reversible) (No1), encoded by AMACR.
- 0.0095785 prot_O14975 [extracellular] + pmet_HMR_1700 [peroxisome] → 25(R)DHCA-CoA [peroxisome] + AMP [peroxisome] + PPi [peroxisome]. (No2), encoded by SLC27A2.
- cholesterol [cytosol] + H+ [cytosol] + NADPH [cytosol] + O2 [cytosol] + 0.0025253 prot_Q9Y6A2 [extracellular] → 24-hydroxycholesterol [cytosol] + H2O [cytosol] + NADP+ [cytosol]. (No1), encoded by CYP46A1.
- 24-hydroxycholesterol [cytosol] + H+ [cytosol] + NADPH [cytosol] + O2 [cytosol] + 0.00010808 prot_Q9NYL5 [extracellular] → cholest-5-ene-3beta,7alpha,24(S)-triol [cytosol] + H2O [cytosol] + NADP+ [cytosol]. (No1), encoded by CYP39A1.
- cholest-5-ene-3beta,7alpha,24(S)-triol [cytosol] + NAD+ [cytosol] + 0.0015753 prot_Q9H2F3 [extracellular] → 4-cholesten-7alpha,24(S)-diol-3-one [cytosol] + H+ [cytosol] + NADH [cytosol]. (No1), encoded by HSD3B7.
- 4-cholesten-7alpha,24(S)-diol-3-one [cytosol] + H+ [cytosol] + NADPH [cytosol] + O2 [cytosol] + 0.00061492 prot_Q9UNU6 [extracellular] → 4-cholesten-7alpha,12alpha,24(S)-triol-3-one [cytosol] + H2O [cytosol] + NADP+ [cytosol]. (No1), encoded by CYP8B1.
- 4-cholesten-7alpha,12alpha,24(S)-triol-3-one [cytosol] + H+ [cytosol] + NADPH [cytosol] + 0.0014245 prot_P51857 [extracellular] → 5beta-cholestan-7alpha,12alpha,24(S)-triol-3-one [cytosol] + NADP+ [cytosol]. (No1), encoded by AKR1D1.
- 5beta-cholestan-7alpha,12alpha,24(S)-triol-3-one [cytosol] + H+ [cytosol] + NADPH [cytosol] + 0.0036075 prot_P17516 [extracellular] → 5beta-cholestan-3alpha,7alpha,12alpha,24(S)-tetrol [cytosol] + NADP+ [cytosol]. (No1), encoded by AKR1C4.
- 4-cholesten-7alpha,24(S)-diol-3-one [cytosol] + H+ [cytosol] + NADPH [cytosol] + 0.0014245 prot_P51857 [extracellular] → 5beta-cholestan-7alpha,24(S)-diol-3-one [cytosol] + NADP+ [cytosol]. (No1), encoded by AKR1D1.
- 5beta-cholestan-7alpha,24(S)-diol-3-one [cytosol] + H+ [cytosol] + NADPH [cytosol] + 0.0036075 prot_P17516 [extracellular] → 5beta-cholestan-3alpha,7alpha,24(S)-triol [cytosol] + NADP+ [cytosol]. (No1), encoded by AKR1C4.
- 5beta-cholestan-3alpha,7alpha,12alpha,24(S)-tetrol [mitochondria] + H+ [mitochondria] + NADPH [mitochondria] + O2 [mitochondria] + 0.0038052 prot_Q02318 [extracellular] → 5beta-cholestan-3alpha,7alpha,12alpha,24(S),27-pentol [mitochondria] + H2O [mitochondria] + NADP+ [mitochondria]. (No1), encoded by CYP27A1.